AGORA 1.03 Ruminococcus bicirculans 80/3: Pentose and glucuronate interconversions
Organism: Ruminococcus bicirculans 80/3
3 reactions and 3 genes.

1. L-ribulose-phosphate 4-epimerase, EC 5.1.3.4
   L-Ribulose 5-phosphate <=> D-xylulose 5-phosphate(2-)  (cytosol)
   Genes: 1160721.6.peg.1923

2. UDPglucoseNAD+ oxidoreductase
   H2O + 2 NAD+ + UDPglucose <=> 3 H+ + 2 NADH + UDP-D-glucuronate  (cytosol)
   Genes: 1160721.6.peg.561

3. xylose isomerase, EC 5.3.1.5
   aldehydo-D-xylose <=> D-xylulose  (cytosol)
   Genes: 1160721.6.peg.85

Genes: 1160721.6.peg.1923, 1160721.6.peg.561, 1160721.6.peg.85